Cofactor and Prosthetic Group Biosynthesis in an organism or community that the file does not name
Subsystem of GCF_022693425.1 (pascalaldo/bigg_models_data), a genome-scale metabolic model of an organism or community that the file does not name. It holds 84 reactions and 78 genes.
The model file names no subsystems; reactions are grouped by the subsystem or pathway that their identifiers have in BiGG, VMH, KEGG or MetaCyc, so a group may be only a fragment of its pathway.

1. 4-amino-4-deoxychorismate synthase, EC 2.6.1.85
   Chorismate + L-Glutamine -> 4-amino-4-deoxychorismate + L-Glutamate  (cytosol)
   Genes: CLOINNGCF_022693425_09665
   Rhea 11672, 11673; KEGG R01716; MetaNetX MNXR95440

2. 4-aminobenzoate synthase, EC 4.1.3.38
   4-amino-4-deoxychorismate -> 4-Aminobenzoate + H+ + Pyruvate  (cytosol)
   Genes: CLOINNGCF_022693425_02000
   Rhea 16201, 16202; KEGG R05553; MetaNetX MNXR95436

3. 1-deoxy-D-xylulose 5-phosphate synthase, EC 2.2.1.7
   Glyceraldehyde 3-phosphate + H+ + Pyruvate -> CO2 + 1-deoxy-D-xylulose 5-phosphate  (cytosol)
   Genes: CLOINNGCF_022693425_19360
   Rhea 12605, 12606; KEGG R05636; MetaNetX MNXR97831

4. 1-deoxy-D-xylulose reductoisomerase, EC 1.1.1.267
   1-deoxy-D-xylulose 5-phosphate + H+ + Nicotinamide adenine dinucleotide phosphate - reduced -> 2-C-methyl-D-erythritol 4-phosphate + Nicotinamide adenine dinucleotide phosphate  (cytosol)
   Genes: CLOINNGCF_022693425_18890
   Rhea 13717, 13718; KEGG R05688; MetaNetX MNXR97830

5. 2-C-methyl-D-erythritol 4-phosphate cytidylyltransferase, EC 2.7.7.60
   2-C-methyl-D-erythritol 4-phosphate + CTP + H+ -> 4-(cytidine 5'-diphospho)-2-C-methyl-D-erythritol + Diphosphate  (cytosol)
   Genes: CLOINNGCF_022693425_04690
   Rhea 13429, 13430; KEGG R05633; MetaNetX MNXR96807

6. 4-(cytidine 5'-diphospho)-2-C-methyl-D-erythritol kinase, EC 2.7.1.148
   4-(cytidine 5'-diphospho)-2-C-methyl-D-erythritol + ATP -> 2-phospho-4-(cytidine 5'-diphospho)-2-C-methyl-D-erythritol + ADP + H+  (cytosol)
   Genes: CLOINNGCF_022693425_08925
   Rhea 18437, 18438; KEGG R05634; MetaNetX MNXR96558

7. 2-C-methyl-D-erythritol 2,4-cyclodiphosphate synthase, EC 4.6.1.12
   2-phospho-4-(cytidine 5'-diphospho)-2-C-methyl-D-erythritol -> 2-C-methyl-D-erythritol 2,4-cyclodiphosphate + CMP  (cytosol)
   Genes: CLOINNGCF_022693425_13240
   Rhea 23864, 23865; KEGG R05637; MetaNetX MNXR101424

8. 2C-methyl-D-erythritol 2,4 cyclodiphosphate dehydratase
   2-C-methyl-D-erythritol 2,4-cyclodiphosphate + Nicotinamide adenine dinucleotide - reduced -> 1-hydroxy-2-methyl-2-(E)-butenyl 4-diphosphate + H2O + Nicotinamide adenine dinucleotide  (cytosol)
   Genes: CLOINNGCF_022693425_19585
   MetaNetX MNXR101448

9. 1-hydroxy-2-methyl-2-(E)-butenyl 4-diphosphate reductase (dmpp), EC 1.17.1.2
   1-hydroxy-2-methyl-2-(E)-butenyl 4-diphosphate + H+ + Nicotinamide adenine dinucleotide - reduced -> Dimethylallyl diphosphate + H2O + Nicotinamide adenine dinucleotide  (cytosol)
   Genes: CLOINNGCF_022693425_18970 or CLOINNGCF_022693425_19605
   MetaNetX MNXR97524

10. Dimethylallyltranstransferase, EC 2.5.1.1
   Dimethylallyl diphosphate + Isopentenyl diphosphate -> Geranyl diphosphate + Diphosphate  (cytosol)
   Genes: CLOINNGCF_022693425_19355
   Rhea 22408, 22409; KEGG R01658; MetaNetX MNXR97512

11. Geranyltranstransferase, EC 2.5.1.10
   Geranyl diphosphate + Isopentenyl diphosphate -> Farnesyl diphosphate + Diphosphate  (cytosol)
   Genes: CLOINNGCF_022693425_19355
   Rhea 19361, 19362; KEGG R02003; MetaNetX MNXR99634

12. Octaprenyl pyrophosphate synthase, EC 2.5.1.90
   Farnesyl diphosphate + 5 Isopentenyl diphosphate -> All-trans-Octaprenyl diphosphate + 5 Diphosphate  (cytosol)
   Rhea 27798, 27799; KEGG R09248; MetaNetX MNXR102153

13. Undecaprenyl diphosphate synthase, EC 2.5.1.31
   Farnesyl diphosphate + 8 Isopentenyl diphosphate + H+ -> 8 Diphosphate + Undecaprenyl diphosphate  (cytosol)
   Genes: CLOINNGCF_022693425_18880
   MetaNetX MNXR105043

14. Isopentenyl-diphosphate D-isomerase, EC 5.3.3.2
   Isopentenyl diphosphate <-> Dimethylallyl diphosphate  (cytosol)
   Genes: CLOINNGCF_022693425_19610
   Rhea 23284, 23285; KEGG R01123; MetaNetX MNXR100796

15. 1-hydroxy-2-methyl-2-(E)-butenyl 4-diphosphate reductase (ipdp), EC 1.17.1.2
   1-hydroxy-2-methyl-2-(E)-butenyl 4-diphosphate + H+ + Nicotinamide adenine dinucleotide - reduced -> H2O + Isopentenyl diphosphate + Nicotinamide adenine dinucleotide  (cytosol)
   Genes: CLOINNGCF_022693425_18970 or CLOINNGCF_022693425_19605
   MetaNetX MNXR100874

16. Thiazole phosphate synthesis
   ATP + L-Cysteine + 1-deoxy-D-xylulose 5-phosphate + L-Tyrosine -> 4-Hydroxy-benzyl alcohol + 4-Methyl-5-(2-phosphoethyl)-thiazole + L-Alanine + AMP + CO2 + H2O + H+ + Diphosphate  (cytosol)
   Genes: CLOINNGCF_022693425_05825 or CLOINNGCF_022693425_06805 or CLOINNGCF_022693425_13710 or CLOINNGCF_022693425_18710
   MetaNetX MNXR104858

17. Thiamine-phosphate diphosphorylase, EC 2.5.1.3
   2-Methyl-4-amino-5-hydroxymethylpyrimidine diphosphate + 4-Methyl-5-(2-phosphoethyl)-thiazole + H+ -> Diphosphate + Thiamin monophosphate  (cytosol)
   Genes: CLOINNGCF_022693425_06530
   Rhea 22328, 22329; KEGG R03223; MetaNetX MNXR104908

18. Thiamine-phosphate kinase, EC 2.7.4.16
   ATP + Thiamin monophosphate -> ADP + Thiamine diphosphate  (cytosol)
   Rhea 15913, 15914; KEGG R00617; MetaNetX MNXR104907

19. Acidphosphatase, EC 3.1.3.2
   2 H2O + Thiamine diphosphate -> H+ + 2 Phosphate + Thiamin  (cytosol)
   Genes: CLOINNGCF_022693425_00785
   MetaNetX MNXR138860

20. Dihydrofolate synthase, EC 6.3.2.12, 6.3.2.17
   ATP + Dihydropteroate + L-Glutamate -> ADP + 7,8-Dihydrofolate + H+ + Phosphate  (cytosol)
   Genes: CLOINNGCF_022693425_08185
   Rhea 23584, 23585; KEGG R02237; MetaNetX MNXR140043

21. Dihydrofolate reductase, EC 1.5.1.3
   7,8-Dihydrofolate + H+ + Nicotinamide adenine dinucleotide phosphate - reduced <-> Nicotinamide adenine dinucleotide phosphate + 5,6,7,8-Tetrahydrofolate  (cytosol)
   Genes: CLOINNGCF_022693425_10310 or CLOINNGCF_022693425_13460 or CLOINNGCF_022693425_19075
   Rhea 15009, 15010; KEGG R00939; MetaNetX MNXR97401

22. Glutamyl-tRNA synthetase, EC 6.1.1.17, 6.1.1.24
   ATP + L-Glutamate + TRNA (Glu) -> AMP + L-Glutamyl-tRNA(Glu) + Diphosphate  (cytosol)
   Genes: CLOINNGCF_022693425_05055
   KEGG R05578; MetaNetX MNXR100295

23. Glutamyl-tRNA reductase, EC 1.2.1.70
   L-Glutamyl-tRNA(Glu) + H+ + Nicotinamide adenine dinucleotide phosphate - reduced -> L-Glutamate 1-semialdehyde + Nicotinamide adenine dinucleotide phosphate + TRNA (Glu)  (cytosol)
   Genes: CLOINNGCF_022693425_00530
   KEGG R04109; MetaNetX MNXR100294

24. Glutamate-1-semialdehyde aminotransferase, EC 5.4.3.8
   L-Glutamate 1-semialdehyde <-> 5-Amino-4-oxopentanoate  (cytosol)
   Genes: CLOINNGCF_022693425_00550
   Rhea 14265, 14266; KEGG R02272; MetaNetX MNXR99850

25. Porphobilinogen synthase, EC 4.2.1.24
   2 5-Amino-4-oxopentanoate -> 2 H2O + H+ + Porphobilinogen  (cytosol)
   Genes: CLOINNGCF_022693425_00545
   Rhea 24064, 24065; KEGG R00036; MetaNetX MNXR103095

26. Hydroxymethylbilane synthase, EC 2.5.1.61, 4.3.1.8
   H2O + 4 Porphobilinogen -> Hydroxymethylbilane + 4 Ammonium  (cytosol)
   Rhea 13185, 13186; KEGG R00084; MetaNetX MNXR100658

27. Uroporphyrinogen-III synthase, EC 4.2.1.75
   Hydroxymethylbilane -> H2O + Uroporphyrinogen III  (cytosol)
   Genes: CLOINNGCF_022693425_00540
   Rhea 18965, 18966; KEGG R03165; MetaNetX MNXR105139

28. Uroporphyrinogen methyltransferase, EC 2.1.1.107
   2 S-Adenosyl-L-methionine + Uroporphyrinogen III -> 2 S-Adenosyl-L-homocysteine + Dihydrosirohydrochlorin + H+  (cytosol)
   Genes: CLOINNGCF_022693425_00540 or CLOINNGCF_022693425_00555
   Rhea 32459, 32460; KEGG R03194; MetaNetX MNXR105137

29. Sirohydrochlorin dehydrogenase (NAD), EC 1.3.1.76
   Dihydrosirohydrochlorin + Nicotinamide adenine dinucleotide -> H+ + Nicotinamide adenine dinucleotide - reduced + Sirohydrochlorin  (cytosol)
   Genes: CLOINNGCF_022693425_00555
   Rhea 15613, 15614; KEGG R03947; MetaNetX MNXR104373

30. Sirohydrochlorin ferrochelatase, EC 4.99.1.4
   Fe2+ + Sirohydrochlorin -> 3 H+ + Siroheme  (cytosol)
   Genes: CLOINNGCF_022693425_00555
   Rhea 24360, 24361; KEGG R02864; MetaNetX MNXR104375

31. Uroporphyrinogen decarboxylase (uroporphyrinogen III), EC 4.1.1.37
   4 H+ + Uroporphyrinogen III -> 4 CO2 + Coproporphyrinogen III  (cytosol)
   Genes: CLOINNGCF_022693425_07700
   Rhea 19865, 19866; KEGG R03197; MetaNetX MNXR105140

32. Coproporphyrinogen oxidase (O2 required), EC 1.3.3.3
   Coproporphyrinogen III + 2 H+ + O2 -> 2 CO2 + 2 H2O + Protoporphyrinogen IX  (cytosol)
   Genes: CLOINNGCF_022693425_18955
   Rhea 18257, 18258; KEGG R03220; MetaNetX MNXR96880

33. Protoporphyrinogen oxidase (aerobic), EC 1.3.3.4
   1.5 O2 + Protoporphyrinogen IX -> 3 H2O + Protoporphyrin  (cytosol)
   Genes: CLOINNGCF_022693425_21000
   MetaNetX MNXR103128

34. Ferrochelatase, EC 4.99.1.1
   Fe2+ + Protoporphyrin -> 2 H+ + Protoheme  (cytosol)
   Rhea 22584, 22585; KEGG R00310; MetaNetX MNXR99471

35. Oxygen Independent coproporphyrinogen-III oxidase, EC 1.3.98.3, 1.3.99.22
   2 S-Adenosyl-L-methionine + Coproporphyrinogen III -> 2 CO2 + 2 5'-Deoxyadenosine + 2 L-Methionine + Protoporphyrinogen IX  (cytosol)
   Genes: CLOINNGCF_022693425_18955
   Rhea 15425, 15426; KEGG R06895; MetaNetX MNXR96881

36. 5'-deoxyadenosine nuclosidase
   5'-Deoxyadenosine + H2O -> 5'-deoxyribose + Adenine  (cytosol)
   Genes: CLOINNGCF_022693425_11970
   Rhea 29859, 29860; MetaNetX MNXR95069

37. O-Phospho-4-hydroxy-L-threonine:2-oxoglutarate aminotransferase, EC 2.6.1.52
   L-Glutamate + 2-Oxo-3-hydroxy-4-phosphobutanoate <-> 2-Oxoglutarate + O-Phospho-4-hydroxy-L-threonine  (cytosol)
   Genes: CLOINNGCF_022693425_17770
   Rhea 16573, 16574; KEGG R05085; MetaNetX MNXR102169

38. 4-Hydroxy-L-threonine synthase, EC 4.2.3.1
   H2O + O-Phospho-4-hydroxy-L-threonine -> 4-Hydroxy-L-threonine + Phosphate  (cytosol)
   Genes: CLOINNGCF_022693425_09285
   Rhea 30659, 30660; KEGG R05086; MetaNetX MNXR95024

39. 4-Hydroxy-L-threonine kinase, EC 2.7.1
   4-Hydroxy-L-threonine + ATP -> ADP + H+ + O-Phospho-4-hydroxy-L-threonine  (cytosol)
   Rhea 28787, 28788; MetaNetX MNXR95023

40. Pyridoxal 5-phosphate synthase, EC 4.3.3.6
   Glyceraldehyde 3-phosphate + L-Glutamine + D-Ribulose 5-phosphate <-> L-Glutamate + 3 H2O + H+ + Phosphate + Pyridoxal 5'-phosphate  (cytosol)
   KEGG R07456; MetaNetX MNXR103369

41. S-adenosylmethione:2-demethylmenaquinone methyltransferase
   2-Demethylmenaquinone 8 + S-Adenosyl-L-methionine -> S-Adenosyl-L-homocysteine + H+ + Menaquinone 8  (cytosol)
   Genes: CLOINNGCF_022693425_06230 or CLOINNGCF_022693425_14145
   MetaNetX MNXR95823

42. L-aspartate oxidase, EC 1.5.99
   L-Aspartate + Fumarate -> H+ + Iminoaspartate + Succinate  (cytosol)
   Genes: CLOINNGCF_022693425_03100
   Rhea 30043, 30044; MetaNetX MNXR96093

43. Quinolinate synthase, EC 2.5.1.72
   Dihydroxyacetone phosphate + Iminoaspartate -> 2 H2O + Phosphate + Quinolinate  (cytosol)
   Genes: CLOINNGCF_022693425_03105
   Rhea 25888, 25889; KEGG R04292; MetaNetX MNXR103400

44. Nicotinate-nucleotide diphosphorylase (carboxylating), EC 2.4.2.19
   2 H+ + 5-Phospho-alpha-D-ribose 1-diphosphate + Quinolinate -> CO2 + Nicotinate D-ribonucleotide + Diphosphate  (cytosol)
   Genes: CLOINNGCF_022693425_03095
   Rhea 12733, 12734; KEGG R03348; MetaNetX MNXR101980

45. 3,4-Dihydroxy-2-butanone-4-phosphate synthase, EC 4.1.99.12
   D-Ribulose 5-phosphate -> 3,4-dihydroxy-2-butanone 4-phosphate + Formate  (cytosol)
   Genes: CLOINNGCF_022693425_12595
   KEGG R07281; MetaNetX MNXR97178

46. Riboflavin synthase, EC 2.5.1.78, 2.5.1.9
   4-(1-D-Ribitylamino)-5-aminouracil + 3,4-dihydroxy-2-butanone 4-phosphate -> 6,7-Dimethyl-8-(1-D-ribityl)lumazine + 2 H2O + Phosphate  (cytosol)
   Genes: CLOINNGCF_022693425_12590 or CLOINNGCF_022693425_12600
   KEGG R04457; MetaNetX MNXR97501

47. Riboflavin synthase, EC 2.5.1.9
   2 6,7-Dimethyl-8-(1-D-ribityl)lumazine -> 4-(1-D-Ribitylamino)-5-aminouracil + Riboflavin C17H20N4O6  (cytosol)
   Genes: CLOINNGCF_022693425_12590
   Rhea 20772, 20773; KEGG R00066; MetaNetX MNXR103430

48. Riboflavin kinase, EC 2.7.1.26
   ATP + Riboflavin C17H20N4O6 -> ADP + FMN C17H19N4O9P + H+  (cytosol)
   Genes: CLOINNGCF_022693425_19315
   Rhea 14357, 14358; KEGG R00549; MetaNetX MNXR103429

49. FMN adenylyltransferase, EC 2.7.7.2
   ATP + FMN C17H19N4O9P + H+ -> Flavin adenine dinucleotide oxidized + Diphosphate  (cytosol)
   Genes: CLOINNGCF_022693425_19315
   Rhea 17237, 17238; KEGG R00161; MetaNetX MNXR95501

50. FMN reductase, EC 1.5.1.-, 1.5.1.38, 1.5.1.39
   FMN C17H19N4O9P + H+ + Nicotinamide adenine dinucleotide phosphate - reduced -> Reduced FMN + Nicotinamide adenine dinucleotide phosphate  (cytosol)
   Genes: CLOINNGCF_022693425_05470 or CLOINNGCF_022693425_20395
   Rhea 21624, 21625; KEGG R05706; MetaNetX MNXR99597

51. 2-dehydropantoate 2-reductase, EC 1.1.1.169
   2-Dehydropantoate + H+ + Nicotinamide adenine dinucleotide phosphate - reduced -> Nicotinamide adenine dinucleotide phosphate + (R)-Pantoate  (cytosol)
   Genes: CLOINNGCF_022693425_04335 or CLOINNGCF_022693425_20600
   Rhea 16233, 16234; KEGG R02472; MetaNetX MNXR97779

52. Pantothenate synthase, EC 6.3.2.1
   Beta-Alanine + ATP + (R)-Pantoate -> AMP + H+ + (R)-Pantothenate + Diphosphate  (cytosol)
   Rhea 10912, 10913; KEGG R02473; MetaNetX MNXR102345

53. Pantothenate kinase, EC 2.7.1.33
   ATP + (R)-Pantothenate -> D-4'-Phosphopantothenate + ADP + H+  (cytosol)
   Genes: CLOINNGCF_022693425_13165 or CLOINNGCF_022693425_18375
   Rhea 16373, 16374; KEGG R03018; MetaNetX MNXR103050

54. Phosphopantothenate-cysteine ligase, EC 6.3.2.5
   D-4'-Phosphopantothenate + CTP + L-Cysteine -> N-((R)-4-Phosphopantothenoyl)-L-cysteine + CMP + H+ + Diphosphate  (cytosol)
   Genes: CLOINNGCF_022693425_18380
   Rhea 19397, 19398; KEGG R04231; MetaNetX MNXR103119

55. Phosphopantothenoylcysteine decarboxylase, EC 4.1.1.36
   N-((R)-4-Phosphopantothenoyl)-L-cysteine + H+ -> CO2 + Pantetheine 4'-phosphate  (cytosol)
   Genes: CLOINNGCF_022693425_18380
   Rhea 16793, 16794; KEGG R03269; MetaNetX MNXR103098

56. Pantetheine-phosphate adenylyltransferase, EC 2.7.7.3
   ATP + H+ + Pantetheine 4'-phosphate -> Dephospho-CoA + Diphosphate  (cytosol)
   Genes: CLOINNGCF_022693425_00435
   Rhea 19801, 19802; KEGG R03035; MetaNetX MNXR95892

57. Dephospho-CoA kinase, EC 2.7.1.24
   ATP + Dephospho-CoA -> ADP + Coenzyme A + H+  (cytosol)
   Genes: CLOINNGCF_022693425_14895
   Rhea 18245, 18246; KEGG R00130; MetaNetX MNXR97762

58. Erythrose 4-phosphate dehydrogenase, EC 1.2.1.72
   D-Erythrose 4-phosphate + H2O + Nicotinamide adenine dinucleotide <-> 4-Phospho-D-erythronate + 2 H+ + Nicotinamide adenine dinucleotide - reduced  (cytosol)
   Rhea 12056, 12057; KEGG R01825; MetaNetX MNXR97842

59. Erythronate 4-phosphate (4per) dehydrogenase, EC 1.1.1.290
   4-Phospho-D-erythronate + Nicotinamide adenine dinucleotide <-> H+ + Nicotinamide adenine dinucleotide - reduced + 2-Oxo-3-hydroxy-4-phosphobutanoate  (cytosol)
   Genes: CLOINNGCF_022693425_06915
   Rhea 18829, 18830; KEGG R04210; MetaNetX MNXR102495

60. GDP diphosphokinase, EC 2.7.6.5
   ATP + GDP -> AMP + H+ + Guanosine 3',5'-bis(diphosphate)  (cytosol)
   Genes: CLOINNGCF_022693425_02200
   Rhea 28098, 28099; MetaNetX MNXR100088

61. Guanosine-3',5'-bis(diphosphate) 3'-diphosphatase, EC 3.1.7.2
   H2O + Guanosine 3',5'-bis(diphosphate) -> GDP + Diphosphate  (cytosol)
   Genes: CLOINNGCF_022693425_02200
   Rhea 14253, 14254; KEGG R00336; MetaNetX MNXR103109

62. GTP cyclohydrolase I, EC 3.5.4.16
   GTP + H2O -> 2-Amino-4-hydroxy-6-(erythro-1,2,3-trihydroxypropyl)dihydropteridine triphosphate + Formate + H+  (cytosol)
   Rhea 17473, 17474; KEGG R00424; MetaNetX MNXR100453

63. Dihydroneopterin triphosphate pyrophosphatase, EC 3.6.1.67
   2-Amino-4-hydroxy-6-(erythro-1,2,3-trihydroxypropyl)dihydropteridine triphosphate + H2O -> Dihydroneopterin monophosphate + H+ + Diphosphate  (cytosol)
   Genes: CLOINNGCF_022693425_03910 or CLOINNGCF_022693425_08130
   Rhea 25302, 25303; KEGG R04638; MetaNetX MNXR97680

64. Dihydroneopterin monophosphate dephosphorylase, EC 3.6.1.-
   Dihydroneopterin monophosphate + H2O -> Dihydroneopterin + Phosphate  (cytosol)
   Genes: CLOINNGCF_022693425_03910 or CLOINNGCF_022693425_08130
   Rhea 25306, 25307; KEGG R04621; MetaNetX MNXR126238

65. GTP cyclohydrolase II (25drapp), EC 3.5.4.25
   GTP + 3 H2O -> 2,5-Diamino-6-(ribosylamino)-4-(3H)-pyrimidinone 5'-phosphate + Formate + 2 H+ + Diphosphate  (cytosol)
   Genes: CLOINNGCF_022693425_12595
   Rhea 23704, 23705; KEGG R00425; MetaNetX MNXR100455

66. Diaminohydroxyphosphoribosylaminopryrimidine deaminase (25drapp), EC 3.5.4.26
   2,5-Diamino-6-(ribosylamino)-4-(3H)-pyrimidinone 5'-phosphate + H2O + H+ -> 5-Amino-6-(5'-phosphoribosylamino)uracil + Ammonium  (cytosol)
   Genes: CLOINNGCF_022693425_01465
   Rhea 21868, 21869; KEGG R03459; MetaNetX MNXR97435

67. 5-amino-6-(5-phosphoribosylamino)uracil reductase, EC 1.1.1.193
   5-Amino-6-(5'-phosphoribosylamino)uracil + H+ + Nicotinamide adenine dinucleotide phosphate - reduced -> 5-Amino-6-(5'-phosphoribitylamino)uracil + Nicotinamide adenine dinucleotide phosphate  (cytosol)
   Genes: CLOINNGCF_022693425_01465 or CLOINNGCF_022693425_12605
   Rhea 17845, 17846; KEGG R03458; MetaNetX MNXR95898

68. Pyrimidine phosphatase, EC 3.1.3.-, 3.1.3.104
   5-Amino-6-(5'-phosphoribitylamino)uracil + H2O -> 4-(1-D-Ribitylamino)-5-aminouracil + Phosphate  (cytosol)
   Genes: CLOINNGCF_022693425_16185
   Rhea 25197, 25198; KEGG R07280; MetaNetX MNXR96145

69. GTP diphosphokinase, EC 2.7.6.5
   ATP + GTP -> AMP + Guanosine 3'-diphosphate 5'-triphosphate + H+  (cytosol)
   Genes: CLOINNGCF_022693425_02200 or CLOINNGCF_022693425_19320
   Rhea 22088, 22089; KEGG R00429; MetaNetX MNXR100457

70. Guanosine-5'-triphosphate,3'-diphosphate diphosphatase, EC 3.6.1.11, 3.6.1.40
   Guanosine 3'-diphosphate 5'-triphosphate + H2O -> H+ + Phosphate + Guanosine 3',5'-bis(diphosphate)  (cytosol)
   Rhea 13073, 13074; KEGG R03409; MetaNetX MNXR100099

71. Hydroxyethylthiazole kinase, EC 2.7.1.50
   4-Methyl-5-(2-hydroxyethyl)-thiazole + ATP -> 4-Methyl-5-(2-phosphoethyl)-thiazole + ADP + H+  (cytosol)
   Genes: CLOINNGCF_022693425_06535 or CLOINNGCF_022693425_13710
   Rhea 24212, 24213; KEGG R04448; MetaNetX MNXR100611

72. Hydroxymethylpyrimidine kinase (ATP), EC 2.7.1.49
   4-Amino-5-hydroxymethyl-2-methylpyrimidine + ATP -> 4-Amino-2-methyl-5-phosphomethylpyrimidine + ADP + H+  (cytosol)
   Genes: CLOINNGCF_022693425_07275
   MetaNetX MNXR143164

73. Phosphomethylpyrimidine kinase, EC 2.7.4.7
   4-Amino-2-methyl-5-phosphomethylpyrimidine + ATP -> 2-Methyl-4-amino-5-hydroxymethylpyrimidine diphosphate + ADP  (cytosol)
   Genes: CLOINNGCF_022693425_07275 or CLOINNGCF_022693425_18060
   MetaNetX MNXR143305

74. 2-Methyl-4-amino-5-hydroxymethylpyrimidine diphosphatase
   2-Methyl-4-amino-5-hydroxymethylpyrimidine diphosphate + H2O -> 4-Amino-2-methyl-5-phosphomethylpyrimidine + H+ + Phosphate  (cytosol)
   Genes: CLOINNGCF_022693425_04635 or CLOINNGCF_022693425_16180
   MetaNetX MNXR142616

75. Isochorismate synthase, EC 5.4.4.2
   Chorismate <-> Isochorismate  (cytosol)
   Rhea 18985, 18986; KEGG R01717; MetaNetX MNXR100784

76. Isochorismatase, EC 3.3.2.1
   H2O + Isochorismate -> 2,3-Dihydro-2,3-dihydroxybenzoate + Pyruvate  (cytosol)
   Genes: CLOINNGCF_022693425_09155 or CLOINNGCF_022693425_15070 or CLOINNGCF_022693425_15610
   Rhea 11112, 11113; KEGG R03037; MetaNetX MNXR100785

77. 2,3-dihydro-2,3-dihydroxybenzoate dehydrogenase, EC 1.3.1.28
   2,3-Dihydro-2,3-dihydroxybenzoate + Nicotinamide adenine dinucleotide <-> 2,3-Dihydroxybenzoate + H+ + Nicotinamide adenine dinucleotide - reduced  (cytosol)
   Genes: CLOINNGCF_022693425_18465
   Rhea 23824, 23825; KEGG R01505; MetaNetX MNXR97368

78. L threonine kinase, EC 2.7.1.177
   ATP + L-Threonine -> ADP + H+ + L-Threonine O-3-phosphate  (cytosol)
   Genes: CLOINNGCF_022693425_12335 or CLOINNGCF_022693425_15820
   Rhea 33707, 33708; KEGG R06531; MetaNetX MNXR101251

79. NAD diphosphatase, EC 3.6.1.22, 3.6.1.9
   H2O + Nicotinamide adenine dinucleotide -> AMP + 2 H+ + NMN  (cytosol)
   Genes: CLOINNGCF_022693425_07495
   Rhea 11800, 11801; KEGG R00103; MetaNetX MNXR101861

80. Nicotinamide-nucleotide adenylyltransferase, EC 2.7.7.1, 2.7.7.18
   ATP + H+ + NMN -> Nicotinamide adenine dinucleotide + Diphosphate  (cytosol)
   Genes: CLOINNGCF_022693425_11985
   Rhea 21360, 21361; KEGG R00137; MetaNetX MNXR95841

81. NAD kinase, EC 2.7.1.23
   ATP + Nicotinamide adenine dinucleotide -> ADP + H+ + Nicotinamide adenine dinucleotide phosphate  (cytosol)
   Genes: CLOINNGCF_022693425_06830
   Rhea 18629, 18630; KEGG R00104; MetaNetX MNXR101882

82. NAD synthase (nh3), EC 6.3.1.5, 6.3.5.1
   ATP + Deamino-NAD+ + Ammonium -> AMP + H+ + Nicotinamide adenine dinucleotide + Diphosphate  (cytosol)
   Genes: CLOINNGCF_022693425_01495
   Rhea 21188, 21189; KEGG R00189; MetaNetX MNXR101897

83. Nicotinamidase, EC 3.5.1.19
   H2O + Nicotinamide -> Nicotinate + Ammonium  (cytosol)
   Genes: CLOINNGCF_022693425_04520
   Rhea 14545, 14546; KEGG R01268; MetaNetX MNXR101977

84. Naphthoate synthase, EC 4.1.3.36
   O-Succinylbenzoyl-CoA -> Coenzyme A + 1,4-Dihydroxy-2-naphthoate  (cytosol)
   Genes: CLOINNGCF_022693425_19900
   Rhea 15525, 15526; KEGG R04150; MetaNetX MNXR102012